Lipid metabolism in an organism or community that the file does not name
Subsystem of Model Exported from COBRA Toolbox (felipeg210303/Bacillus_GEMs_Paper), a genome-scale metabolic model of an organism or community that the file does not name. It holds 94 reactions.

1. 3-oxoacyl-[acyl-carrier-protein] reductase (n-C8:0)
   R-3-Hydroxyoctanoyl-acyl-carrier protein + NADP+ <-> 3-oxooctanoyl-acp + H+ + NADPH  (cytoplasm)

2. 4-methyl-3-oxo-pentanoyl-ACP NADP oxidoreductase
   4-methyl-3-oxo-pentanoyl-ACP + H+ + NADPH <-> 4-methyl-3-hydroxy-pentanoyl-ACP + NADP+  (cytoplasm)

3. 4-methyl-3-hydroxy-pentanoyl-ACP hydro-lyase
   4-methyl-3-hydroxy-pentanoyl-ACP <-> 4-methyl-trans-pent-2-enoyl-ACP + H2O  (cytoplasm)

4. 4-methyl-trans-pent-2-enoyl-ACP NAD oxidoreductase A-specific
   4-methyl-trans-pent-2-enoyl-ACP + H+ + NADPH -> 4-methyl-pentanoyl-ACP + NADP+  (cytoplasm)

5. 4-methyl-pentanoyl-ACP malonyl-acyl-carrier-protein C-acyltransferase decarboxylating
   4-methyl-pentanoyl-ACP + H+ + Malonyl-[acyl-carrier protein] -> 6-methyl-3-oxo-heptanoyl-ACP + Acyl carrier protein + CO2  (cytoplasm)

6. 6-methyl-3-oxo-heptanoyl-ACP NADP oxidoreductase
   6-methyl-3-oxo-heptanoyl-ACP + H+ + NADPH <-> 6-methyl-3-hydroxy-heptanoyl-ACP + NADP+  (cytoplasm)

7. 6-methyl-3-hydroxy-heptanoyl-ACP hydro-lyase
   6-methyl-3-hydroxy-heptanoyl-ACP <-> 6-methyl-trans-hept-2-enoyl-ACP + H2O  (cytoplasm)

8. 6-methyl-trans-hept-2-enoyl-ACP NAD oxidoreductase A-specific
   6-methyl-trans-hept-2-enoyl-ACP + H+ + NADPH -> 6-methyl-heptanoyl-ACP + NADP+  (cytoplasm)

9. 6-methyl-heptanoyl-ACP malonyl-acyl-carrier-protein C-acyltransferase decarboxylating
   6-methyl-heptanoyl-ACP + H+ + Malonyl-[acyl-carrier protein] -> 8-methyl-3-oxo-nonanoyl-ACP + Acyl carrier protein + CO2  (cytoplasm)

10. 8-methyl-3-oxo-nonanoyl-ACP NADP oxidoreductase
   8-methyl-3-oxo-nonanoyl-ACP + H+ + NADPH <-> 8-methyl-3-hydroxy-nonanoyl-ACP + NADP+  (cytoplasm)

11. 8-methyl-3-hydroxy-nonanoyl-ACP hydro-lyase
   8-methyl-3-hydroxy-nonanoyl-ACP <-> 8-methyl-trans-non-2-enoyl-ACP + H2O  (cytoplasm)

12. 8-methyl-trans-non-2-enoyl-ACP NAD oxidoreductase A-specific
   8-methyl-trans-non-2-enoyl-ACP + H+ + NADPH -> 8-methyl-nonanoyl-ACP + NADP+  (cytoplasm)

13. 8-methyl-nonanoyl-ACP malonyl-acyl-carrier-protein C-acyltransferase decarboxylating
   8-methyl-nonanoyl-ACP + H+ + Malonyl-[acyl-carrier protein] -> 10-methyl-3-oxo-undecanoyl-ACP + Acyl carrier protein + CO2  (cytoplasm)

14. 10-methyl-3-oxo-undecanoyl-ACP NADP oxidoreductase
   10-methyl-3-oxo-undecanoyl-ACP + H+ + NADPH <-> 10-methyl-3-hydroxy-undecanoyl-ACP + NADP+  (cytoplasm)

15. 10-methyl-3-hydroxy-undecanoyl-ACP hydro-lyase
   10-methyl-3-hydroxy-undecanoyl-ACP <-> 10-methyl-trans-undec-2-enoyl-ACP + H2O  (cytoplasm)

16. 10-methyl-trans-undec-2-enoyl-ACP NAD oxidoreductase A-specific
   10-methyl-trans-undec-2-enoyl-ACP + H+ + NADPH -> 10-methyl-undecanoyl-ACP + NADP+  (cytoplasm)

17. 10-methyl-undecanoyl-ACP malonyl-acyl-carrier-protein C-acyltransferase decarboxylating
   10-methyl-undecanoyl-ACP + H+ + Malonyl-[acyl-carrier protein] -> 12-methyl-3-oxo-tridecanoyl-ACP + Acyl carrier protein + CO2  (cytoplasm)

18. 12-methyl-3-oxo-tridecanoyl-ACP NADP oxidoreductase
   12-methyl-3-oxo-tridecanoyl-ACP + H+ + NADPH <-> 12-methyl-3-hydroxy-tridecanoyl-ACP + NADP+  (cytoplasm)

19. 12-methyl-3-hydroxy-tridecanoyl-ACP hydro-lyase
   12-methyl-3-hydroxy-tridecanoyl-ACP <-> 12-methyl-trans-tridec-2-enoyl-ACP + H2O  (cytoplasm)

20. 12-methyl-trans-tridec-2-enoyl-ACP NAD oxidoreductase A-specific
   12-methyl-trans-tridec-2-enoyl-ACP + H+ + NADPH -> 12-methyl-tridecanoyl-ACP + NADP+  (cytoplasm)

21. 12-methyl-tridecanoyl-ACP malonyl-acyl-carrier-protein C-acyltransferase decarboxylating
   12-methyl-tridecanoyl-ACP + H+ + Malonyl-[acyl-carrier protein] -> 14-methyl-3-oxo-pentadecanoyl-ACP + Acyl carrier protein + CO2  (cytoplasm)

22. 14-methyl-3-oxo-pentadecanoyl-ACP NADP oxidoreductase
   14-methyl-3-oxo-pentadecanoyl-ACP + H+ + NADPH <-> 14-methyl-3-hydroxy-pentadecanoyl-ACP + NADP+  (cytoplasm)

23. 14-methyl-3-hydroxy-pentadecanoyl-ACP hydro-lyase
   14-methyl-3-hydroxy-pentadecanoyl-ACP <-> 14-methyl-trans-pentadec-2-enoyl-ACP + H2O  (cytoplasm)

24. 14-methyl-trans-pentadec-2-enoyl-ACP NAD oxidoreductase A-specific
   14-methyl-trans-pentadec-2-enoyl-ACP + H+ + NADPH -> 14-methyl-pentadecanoyl-ACP + NADP+  (cytoplasm)

25. 14-methyl-tridecanoyl-ACP malonyl-acyl-carrier-protein C-acyltransferase
   14-methyl-pentadecanoyl-ACP + H+ + Malonyl-[acyl-carrier protein] -> 16-methyl-3-oxo-pentadecanoyl-ACP + Acyl carrier protein + CO2  (cytoplasm)

26. 16-methyl-3-oxo-pentadecanoyl-ACP NADP oxidoreductase
   16-methyl-3-oxo-pentadecanoyl-ACP + H+ + NADPH -> 16-methyl-3-hydroxy-pentadecanoyl-ACP + NADP+  (cytoplasm)

27. 16-methyl-3-hydroxy-pentadecanoyl-ACP hydro-lyase
   16-methyl-3-hydroxy-pentadecanoyl-ACP -> 16-methyl-trans-pentadec-2-enoyl-ACP NAD oxidoreductase A-specific + H2O  (cytoplasm)

28. 14-methyl-trans-pentadec-2-enoyl-ACP NAD oxidoreductase A-specifi
   16-methyl-trans-pentadec-2-enoyl-ACP NAD oxidoreductase A-specific + H+ + NADPH -> 16-methyl-pentadecanoyl-ACP + NADP+  (cytoplasm)

29. 4-methyl-3-oxo-hexanoyl-ACP NADP oxidoreductase
   4-methyl-3-oxo-hexanoyl-ACP + H+ + NADPH <-> 4-methyl-3-hydroxy-hexanoyl-ACP + NADP+  (cytoplasm)

30. 4-methyl-3-hydroxy-hexanoyl-ACP hydro-lyase
   4-methyl-3-hydroxy-hexanoyl-ACP <-> 4-methyl-trans-hex-2-enoyl-ACP + H2O  (cytoplasm)

31. 4-methyl-trans-hex-2-enoyl-ACP NAD oxidoreductase A-specific
   4-methyl-trans-hex-2-enoyl-ACP + H+ + NADPH -> 4-methyl-hexanoyl-ACP + NADP+  (cytoplasm)

32. 4-methyl-hexanoyl-ACP malonyl-acyl-carrier-protein C-acyltransferase decarboxylating
   4-methyl-hexanoyl-ACP + H+ + Malonyl-[acyl-carrier protein] -> 6-methyl-3-oxo-octanoyl-ACP + Acyl carrier protein + CO2  (cytoplasm)

33. 6-methyl-3-oxo-octanoyl-ACP NADP oxidoreductase
   6-methyl-3-oxo-octanoyl-ACP + H+ + NADPH <-> 6-methyl-3-hydroxy-octanoyl-ACP + NADP+  (cytoplasm)

34. 6-methyl-3-hydroxy-octanoyl-ACP hydro-lyase
   6-methyl-3-hydroxy-octanoyl-ACP <-> 6-methyl-trans-oct-2-enoyl-ACP + H2O  (cytoplasm)

35. 6-methyl-trans-oct-2-enoyl-ACP NAD oxidoreductase A-specific
   6-methyl-trans-oct-2-enoyl-ACP + H+ + NADPH -> 6-methyl-octanoyl-ACP + NADP+  (cytoplasm)

36. 6-methyl-octanoyl-ACP malonyl-acyl-carrier-protein C-acyltransferase decarboxylating
   6-methyl-octanoyl-ACP + H+ + Malonyl-[acyl-carrier protein] -> 8-methyl-3-oxo-decanoyl-ACP + Acyl carrier protein + CO2  (cytoplasm)

37. 8-methyl-3-oxo-decanoyl-ACP NADP oxidoreductase
   8-methyl-3-oxo-decanoyl-ACP + H+ + NADPH <-> 8-methyl-3-hydroxy-decanoyl-ACP + NADP+  (cytoplasm)

38. 8-methyl-3-hydroxy-decanoyl-ACP hydro-lyase
   8-methyl-3-hydroxy-decanoyl-ACP <-> 8-methyl-trans-dec-2-enoyl-ACP + H2O  (cytoplasm)

39. 8-methyl-trans-dec-2-enoyl-ACP NAD oxidoreductase A-specific
   8-methyl-trans-dec-2-enoyl-ACP + H+ + NADPH -> 8-methyl-decanoyl-ACP + NADP+  (cytoplasm)

40. 5-methyl-3-oxo-hexanoyl-ACP NADP oxidoreductase
   5-methyl-3-oxo-hexanoyl-ACP + H+ + NADPH <-> 5-methyl-3-hydroxy-hexanoyl-ACP + NADP+  (cytoplasm)

41. 5-methyl-3-hydroxy-hexanoyl-ACP hydro-lyase
   5-methyl-3-hydroxy-hexanoyl-ACP <-> 5-methyl-trans-hex-2-enoyl-ACP + H2O  (cytoplasm)

42. 5-methyl-trans-hex-2-enoyl-ACP NAD oxidoreductase A-specific
   5-methyl-trans-hex-2-enoyl-ACP + H+ + NADPH -> 5-methyl-hexanoyl-ACP + NADP+  (cytoplasm)

43. 5-methyl-hexanoyl-ACP malonyl-acyl-carrier-protein C-acyltransferase decarboxylating
   5-methyl-hexanoyl-ACP + H+ + Malonyl-[acyl-carrier protein] -> 7-methyl-3-oxo-octanoyl-ACP + Acyl carrier protein + CO2  (cytoplasm)

44. 7-methyl-3-oxo-octanoyl-ACP NADP oxidoreductase
   7-methyl-3-oxo-octanoyl-ACP + H+ + NADPH <-> 7-methyl-3-hydroxy-octanoyl-ACP + NADP+  (cytoplasm)

45. 7-methyl-3-hydroxy-octanoyl-ACP hydro-lyase
   7-methyl-3-hydroxy-octanoyl-ACP <-> 7-methyl-trans-oct-2-enoyl-ACP + H2O  (cytoplasm)

46. 7-methyl-trans-oct-2-enoyl-ACP NAD oxidoreductase A-specific
   7-methyl-trans-oct-2-enoyl-ACP + H+ + NADPH -> 7-methyl-octanoyl-ACP + NADP+  (cytoplasm)

47. 7-methyl-octanoyl-ACP malonyl-acyl-carrier-protein C-acyltransferase decarboxylating
   7-methyl-octanoyl-ACP + H+ + Malonyl-[acyl-carrier protein] -> 9-methyl-3-oxo-decanoyl-ACP + Acyl carrier protein + CO2  (cytoplasm)

48. 9-methyl-3-oxo-decanoyl-ACP NADP oxidoreductase
   9-methyl-3-oxo-decanoyl-ACP + H+ + NADPH <-> 9-methyl-3-hydroxy-decanoyl-ACP + NADP+  (cytoplasm)

49. 9-methyl-3-hydroxy-decanoyl-ACP hydro-lyase
   9-methyl-3-hydroxy-decanoyl-ACP <-> 9-methyl-trans-dec-2-enoyl-ACP + H2O  (cytoplasm)

50. 9-methyl-trans-dec-2-enoyl-ACP NAD oxidoreductase A-specific
   9-methyl-trans-dec-2-enoyl-ACP + H+ + NADPH -> 9-methyl-decanoyl-ACP + NADP+  (cytoplasm)

51. 9-methyl-decanoyl-ACP malonyl-acyl-carrier-protein C-acyltransferase decarboxylating
   9-methyl-decanoyl-ACP + H+ + Malonyl-[acyl-carrier protein] -> 11-methyl-3-oxo-dodecanoyl-ACP + Acyl carrier protein + CO2  (cytoplasm)

52. 11-methyl-3-oxo-dodecanoyl-ACP NADP oxidoreductase
   11-methyl-3-oxo-dodecanoyl-ACP + H+ + NADPH <-> 11-methyl-3-hydroxy-dodecanoyl-ACP + NADP+  (cytoplasm)

53. 11-methyl-3-hydroxy-dodecanoyl-ACP hydro-lyase
   11-methyl-3-hydroxy-dodecanoyl-ACP <-> 11-methyl-trans-dodec-2-enoyl-ACP + H2O  (cytoplasm)

54. 11-methyl-trans-dodec-2-enoyl-ACP NAD oxidoreductase A-specific
   11-methyl-trans-dodec-2-enoyl-ACP + H+ + NADPH -> 11-methyl-dodecanoyl-ACP + NADP+  (cytoplasm)

55. 11-methyl-dodecanoyl-ACP malonyl-acyl-carrier-protein C-acyltransferase decarboxylating
   11-methyl-dodecanoyl-ACP + H+ + Malonyl-[acyl-carrier protein] -> 13-methyl-3-oxo-tetra-decanoyl-ACP + Acyl carrier protein + CO2  (cytoplasm)

56. 13-methyl-3-oxo-tetra-decanoyl-ACP NADP oxidoreductase
   13-methyl-3-oxo-tetra-decanoyl-ACP + H+ + NADPH <-> 13-methyl-3-hydroxy-tetra-decanoyl-ACP + NADP+  (cytoplasm)

57. 13-methyl-3-hydroxy-tetra-decanoyl-ACP hydro-lyase
   13-methyl-3-hydroxy-tetra-decanoyl-ACP <-> 13-methyl-trans-tetra-dec-2-enoyl-ACP + H2O  (cytoplasm)

58. 13-methyl-trans-tetra-dec-2-enoyl-ACP NAD oxidoreductase A-specific
   13-methyl-trans-tetra-dec-2-enoyl-ACP + H+ + NADPH -> 13-methyl-tetra-decanoyl-ACP + NADP+  (cytoplasm)

59. 13-methyl-tetra-decanoyl-ACP malonyl-acyl-carrier-protein C-acyltransferase decarboxylating
   13-methyl-tetra-decanoyl-ACP + H+ + Malonyl-[acyl-carrier protein] -> 15-methyl-3-oxo-hexa-decanoyl-ACP + Acyl carrier protein + CO2  (cytoplasm)

60. 15-methyl-3-oxo-hexa-decanoyl-ACP NADP oxidoreductase
   15-methyl-3-oxo-hexa-decanoyl-ACP + H+ + NADPH <-> 15-methyl-3-hydroxy-hexa-decanoyl-ACP + NADP+  (cytoplasm)

61. 15-methyl-3-hydroxy-hexa-decanoyl-ACP hydro-lyase
   15-methyl-3-hydroxy-hexa-decanoyl-ACP -> 15-methyl-trans-hexa-dec-2-enoyl-ACP + H2O  (cytoplasm)

62. 15-methyl-trans-hexa-dec-2-enoyl-ACP NAD oxidoreductase A-specific
   15-methyl-trans-hexa-dec-2-enoyl-ACP + H+ + NADPH -> 15-methyl-hexa-decanoyl-ACP + NADP+  (cytoplasm)

63. 15-methyl-hexa-decanoyl-ACP C-acyltransferase decarboxylating
   15-methyl-hexa-decanoyl-ACP + H+ + Malonyl-[acyl-carrier protein] -> 17-methyl-3-oxo-hexa-decanoyl-ACP + Acyl carrier protein + CO2  (cytoplasm)

64. 17-methyl-3-hydroxy-hexa-decanoyl-ACP hydro-lyase
   17-methyl-3-hydroxy-hexa-decanoyl-ACP -> 17-methyl-trans-hexa-dec-2-enoyl-ACP + H2O  (cytoplasm)

65. 17-methyl-trans-hexa-dec-2-enoyl-ACP NAD
   17-methyl-trans-hexa-dec-2-enoyl-ACP + H+ + NADPH -> 17-methyl-hexa-decanoyl-ACP + NADP+  (cytoplasm)

66. 10-methyl-3-hydroxy-dodecanoyl-ACP hydro-lyase
   10-methyl-3-hydroxy-dodecanoyl-ACP <-> 10-methyl-trans-dodec-2-enoyl-ACP + H2O  (cytoplasm)

67. 10-methyl-trans-dodec-2-enoyl-ACP NAD oxidoreductase A-specific
   10-methyl-trans-dodec-2-enoyl-ACP + H+ + NADPH -> 10-methyl-dodecanoyl-ACP + NADP+  (cytoplasm)

68. 10-methyl-dodecanoyl-ACP malonyl-acyl-carrier-protein C-acyltransferase decarboxylating
   10-methyl-dodecanoyl-ACP + H+ + Malonyl-[acyl-carrier protein] -> 12-methyl-3-oxo-tetra-decanoyl-ACP + Acyl carrier protein + CO2  (cytoplasm)

69. 12-methyl-3-oxo-tetra-decanoyl-ACP NADP oxidoreductase
   12-methyl-3-oxo-tetra-decanoyl-ACP + H+ + NADPH <-> 12-methyl-3-hydroxy-tetra-decanoyl-ACP + NADP+  (cytoplasm)

70. 12-methyl-3-hydroxy-tetra-decanoyl-ACP hydro-lyase
   12-methyl-3-hydroxy-tetra-decanoyl-ACP <-> 12-methyl-trans-tetra-dec-2-enoyl-ACP + H2O  (cytoplasm)

71. 12-methyl-trans-tetra-dec-2-enoyl-ACP NAD oxidoreductase A-specific
   12-methyl-trans-tetra-dec-2-enoyl-ACP + H+ + NADPH -> 12methedecACP c + NADP+  (cytoplasm)

72. 12-methyl-tetra-decanoyl-ACP malonyl-acyl-carrier-protein C-acyltransferase decarboxylating
   12methedecACP c + H+ + Malonyl-[acyl-carrier protein] -> 14-methyl-3-oxo-hexa-decanoyl-ACP + Acyl carrier protein + CO2  (cytoplasm)

73. 14-methyl-3-oxo-hexa-decanoyl-ACP NADP oxidoreductase
   14-methyl-3-oxo-hexa-decanoyl-ACP + H+ + NADPH <-> 14-methyl-3-hydroxy-hexa-decanoyl-ACP + NADP+  (cytoplasm)

74. 14-methyl-3-hydroxy-hexa-decanoyl-ACP hydro-lyase
   14-methyl-3-hydroxy-hexa-decanoyl-ACP <-> 14-methyl-trans-hexa-dec-2-enoyl-ACP + H2O  (cytoplasm)

75. 14-methyl-trans-hexa-dec-2-enoyl-ACP NAD oxidoreductase A-specific
   14-methyl-trans-hexa-dec-2-enoyl-ACP + H+ + NADPH -> 14-methyl-hexa-decanoyl-ACP + NADP+  (cytoplasm)

76. 14-methyl-hexa-decanoyl-ACP C-acyltransferase decarboxylating
   14-methyl-hexa-decanoyl-ACP + H+ + Malonyl-[acyl-carrier protein] -> 16-methyl-3-oxo-hexa-decanoyl-ACP + Acyl carrier protein + CO2  (cytoplasm)

77. 16-methyl-3-hydroxy-hexa-decanoyl-ACP hydro-lyase
   16-methyl-3-oxo-hexa-decanoyl-ACP + H+ + NADPH -> 16-methyl-3-hydroxy-hexa-decanoyl-ACP + NADP+  (cytoplasm)

78. 16-methyl-3-hydroxy-hexa-decanoyl-ACP hydro-lyase
   16-methyl-3-hydroxy-hexa-decanoyl-ACP -> 16-methyl-trans-hexa-dec-2-enoyl-ACP + H2O  (cytoplasm)

79. 16-methyl-trans-hexa-dec-2-enoyl-ACP NAD
   16-methyl-trans-hexa-dec-2-enoyl-ACP + H+ + NADPH -> 16-methyl-hexa-decanoyl-ACP + NADP+  (cytoplasm)

80. 3-hydroxyacyl-[acyl-carrier-protein] dehydratase (n-C16:0)
   R-3-hydroxypalmitoyl-acyl-carrierprotein- -> H2O + Trans-Hexadec-2-enoyl-[acyl-carrier protein]  (cytoplasm)

81. 3-hydroxyacyl-[acyl-carrier-protein] dehydratase (n-C8:0)
   R-3-Hydroxyoctanoyl-acyl-carrier protein -> H2O + Trans-Oct-2-enoyl-[acyl-carrier protein]  (cytoplasm)

82. 3-oxoacyl-[acyl-carrier-protein] reductase (n-C12:0)
   (R)-3-Hydroxydodecanoyl-[acyl-carrier protein] + NADP+ <-> 3-oxododecanoyl-acp + H+ + NADPH  (cytoplasm)

83. 3-oxoacyl-[acyl-carrier-protein] reductase (n-C16:0)
   R-3-hydroxypalmitoyl-acyl-carrierprotein- + NADP+ <-> 3-oxohexadecanoyl-acp + H+ + NADPH  (cytoplasm)

84. 3-oxoacyl-[acyl-carrier-protein] synthase (n-C12:0)
   Decanoyl-ACP (n-C10:0ACP) + H+ + Malonyl-[acyl-carrier protein] -> 3-oxododecanoyl-acp + Acyl carrier protein + CO2  (cytoplasm)

85. 3-oxoacyl-[acyl-carrier-protein] synthase (n-C16:0)
   H+ + Malonyl-[acyl-carrier protein] + Myristoyl-ACP (n-C14:0ACP) -> 3-oxohexadecanoyl-acp + Acyl carrier protein + CO2  (cytoplasm)

86. 3-oxoacyl-[acyl-carrier-protein] synthase (n-C8:0)
   H+ + Hexanoyl-ACP (n-C6:0ACP) + Malonyl-[acyl-carrier protein] -> 3-oxooctanoyl-acp + Acyl carrier protein + CO2  (cytoplasm)

87. 3-Oxooctodecanoyl-ACP malonyl-acyl-carrier-protein C-acyltransferase decarboxylating
   H+ + Hexadecanoyl-acp + Malonyl-[acyl-carrier protein] -> 3-Oxooctodecanoyl-ACP + Acyl carrier protein + CO2  (cytoplasm)

88. 3-Hydroxyoctodecanoyl-ACP NADP oxidoreductase
   3-Oxooctodecanoyl-ACP + H+ + NADPH <-> 3-Hydroxyoctodecanoyl-ACP + NADP+  (cytoplasm)

89. Trans-Octodec-2-enoyl-ACP hydro-lyase
   3-Hydroxyoctodecanoyl-ACP <-> H2O + Trans-Octodec-2-enoyl-ACP  (cytoplasm)

90. Trans-Octodec-2-enoyl-ACP NAD oxidoreductase A-specific
   H+ + NADPH + Trans-Octodec-2-enoyl-ACP -> NADP+ + Octodecanoyl-ACP  (cytoplasm)

91. 3-oxoacyl-[acyl-carrier-protein] synthase (n-C20:0)
   H+ + Malonyl-[acyl-carrier protein] + Octodecanoyl-ACP -> 3-Oxo-veganoyl-ACP + Acyl carrier protein + CO2  (cytoplasm)

92. 3-Hydroxydodecanoyl-ACP NADP oxidoreductase
   3-Oxo-veganoyl-ACP + H+ + NADPH -> 3-Hydroxyveganoyl-ACP + NADP+  (cytoplasm)

93. 3-hydroxyacyl-[acyl-carrier-protein] dehydratase (n-C20:0)
   3-Hydroxyveganoyl-ACP -> H2O + Trans-veg-2-enoyl-ACP  (cytoplasm)

94. Enoyl-[acyl-carrier-protein] reductase (NADH) (n-C20-:0)
   H+ + NADPH + Trans-veg-2-enoyl-ACP -> NADP+ + Veganoyl-ACP  (cytoplasm)